Pathway: Biosynthesis of nucleotide sugars - Helicobacter bilis
KEGG pathway hbl01250
Organism: Helicobacter bilis (Prokaryotes > Bacteria > Campylobacterota > Helicobacter)
The steps and any description are KEGG's general ones. This genome's genes are matched to them by orthology.
Class: Pathway map

UDP-MurNAc biosynthesis, Fru-6P => UDP-MurNAc (module M00995, complete in this genome):
1) D-Fructose 6-phosphate => D-Glucosamine 6-phosphate. L-Glutamine + D-Fructose 6-phosphate <=> L-Glutamate + D-Glucosamine 6-phosphate (R00768, EC 2.6.1.16). Catalysed by glutamine---fructose-6-phosphate transaminase (isomerizing): XJ32_08305.
2) D-Glucosamine 6-phosphate => alpha-D-Glucosamine 1-phosphate. alpha-D-Glucosamine 1-phosphate <=> D-Glucosamine 6-phosphate (R02060, EC 5.4.2.10). Catalysed by phosphoglucosamine mutase: glmM (XJ32_04165).
3) alpha-D-Glucosamine 1-phosphate => N-Acetyl-alpha-D-glucosamine 1-phosphate. Acetyl-CoA + alpha-D-Glucosamine 1-phosphate <=> CoA + N-Acetyl-alpha-D-glucosamine 1-phosphate (R05332, EC 2.3.1.157). Catalysed by bifunctional UDP-N-acetylglucosamine pyrophosphorylase / glucosamine-1-phosphate N-acetyltransferase: glmU (XJ32_08005).
4) N-Acetyl-alpha-D-glucosamine 1-phosphate => UDP-N-acetyl-alpha-D-glucosamine. UTP + N-Acetyl-alpha-D-glucosamine 1-phosphate <=> Diphosphate + UDP-N-acetyl-alpha-D-glucosamine (R00416, EC 2.7.7.23). Catalysed by bifunctional UDP-N-acetylglucosamine pyrophosphorylase / glucosamine-1-phosphate N-acetyltransferase: glmU.
5) UDP-N-acetyl-alpha-D-glucosamine => UDP-N-acetyl-3-(1-carboxyvinyl)-D-glucosamine. Phosphoenolpyruvate + UDP-N-acetyl-alpha-D-glucosamine <=> UDP-N-acetyl-3-(1-carboxyvinyl)-D-glucosamine + Orthophosphate (R00660, EC 2.5.1.7). Catalysed by UDP-N-acetylglucosamine 1-carboxyvinyltransferase: XJ32_08575.
6) UDP-N-acetyl-3-(1-carboxyvinyl)-D-glucosamine => UDP-N-acetylmuramate. UDP-N-acetylmuramate + NAD+ <=> UDP-N-acetyl-3-(1-carboxyvinyl)-D-glucosamine + NADH + H+ (R03191, EC 1.3.1.98). Catalysed by UDP-N-acetylmuramate dehydrogenase: XJ32_05055. Alternatively: UDP-N-acetylmuramate + NADP+ <=> UDP-N-acetyl-3-(1-carboxyvinyl)-D-glucosamine + NADPH + H+ (R03192, EC 1.3.1.98). Catalysed by UDP-N-acetylmuramate dehydrogenase: XJ32_05055.

ADP-LDmanHep biosynthesis, sedoheptulose-7P => ADP-LDmanHep (module M00064, complete in this genome):
1) Sedoheptulose 7-phosphate <=> D-glycero-beta-D-manno-Heptose 7-phosphate (R05645, EC 5.3.1.28). Catalysed by D-sedoheptulose 7-phosphate isomerase: XJ32_07100.
2) D-glycero-beta-D-manno-Heptose 7-phosphate => D-glycero-beta-D-manno-Heptose 1,7-bisphosphate. ATP + D-glycero-beta-D-manno-Heptose 7-phosphate <=> ADP + D-glycero-beta-D-manno-Heptose 1,7-bisphosphate (R05646, EC 2.7.1.167). Catalysed by D-beta-D-heptose 7-phosphate kinase / D-beta-D-heptose 1-phosphate adenosyltransferase: XJ32_00240.
3) D-glycero-beta-D-manno-Heptose 1,7-bisphosphate => D-glycero-beta-D-manno-Heptose 1-phosphate. D-glycero-beta-D-manno-Heptose 1,7-bisphosphate + H2O <=> D-glycero-beta-D-manno-Heptose 1-phosphate + Orthophosphate (R05647, EC 3.1.3.82). Catalysed by D-glycero-D-manno-heptose 1,7-bisphosphate phosphatase: XJ32_07655.
4) D-glycero-beta-D-manno-Heptose 1-phosphate => ADP-D-glycero-beta-D-manno-heptose. ATP + D-glycero-beta-D-manno-Heptose 1-phosphate <=> Diphosphate + ADP-D-glycero-beta-D-manno-heptose (R05644, EC 2.7.7.70). Catalysed by D-beta-D-heptose 7-phosphate kinase / D-beta-D-heptose 1-phosphate adenosyltransferase: XJ32_00240.
5) ADP-D-glycero-beta-D-manno-heptose <=> ADP-L-glycero-beta-D-manno-heptose (R05176, EC 5.1.3.20). Catalysed by ADP-L-glycero-D-manno-heptose 6-epimerase: XJ32_00245.

CMP-KDO biosynthesis, ribulose-5P => CMP-KDO (module M00063, complete in this genome):
1) D-Ribulose 5-phosphate => D-Arabinose 5-phosphate. D-Arabinose 5-phosphate <=> D-Ribulose 5-phosphate (R01530, EC 5.3.1.13). Catalysed by arabinose-5-phosphate isomerase: XJ32_08040.
2) D-Arabinose 5-phosphate => 3-Deoxy-D-manno-octulosonate 8-phosphate. 3-Deoxy-D-manno-octulosonate 8-phosphate + Orthophosphate <=> Phosphoenolpyruvate + D-Arabinose 5-phosphate + H2O (R03254, EC 2.5.1.55). Catalysed by 2-dehydro-3-deoxyphosphooctonate aldolase (KDO 8-P synthase): XJ32_00745.
3) 3-Deoxy-D-manno-octulosonate 8-phosphate => 3-Deoxy-D-manno-octulosonate. 3-Deoxy-D-manno-octulosonate 8-phosphate + H2O <=> 3-Deoxy-D-manno-octulosonate + Orthophosphate (R03350, EC 3.1.3.45). Catalysed by 3-deoxy-D-manno-octulosonate 8-phosphate phosphatase (KDO 8-P phosphatase): XJ32_09660.
4) 3-Deoxy-D-manno-octulosonate => CMP-3-deoxy-D-manno-octulosonate. CTP + 3-Deoxy-D-manno-octulosonate <=> Diphosphate + CMP-3-deoxy-D-manno-octulosonate (R03351, EC 2.7.7.38). Catalysed by 3-deoxy-manno-octulosonate cytidylyltransferase (CMP-KDO synthetase): XJ32_06595.

GDP-L-Fuc biosynthesis, GDP-Man => GDP-L-Fuc (module M01016, complete in this genome):
1) GDP-mannose => GDP-4-dehydro-6-deoxy-D-mannose. GDP-mannose <=> GDP-4-dehydro-6-deoxy-D-mannose + H2O (R00888, EC 4.2.1.47). Catalysed by GDPmannose 4,6-dehydratase: XJ32_01325.
2) GDP-4-dehydro-6-deoxy-D-mannose => GDP-L-fucose. GDP-L-fucose + NADP+ <=> GDP-4-dehydro-6-deoxy-D-mannose + NADPH + H+ (R05692, EC 1.1.1.271). Catalysed by GDP-L-fucose synthase: XJ32_06640, XJ32_07910.

CMP-Pse5Ac7Ac biosynthesis, UDP-GlcNAc => CMP-Pse5Ac7Ac (module M01007, partly present):
1) UDP-N-acetyl-alpha-D-glucosamine => UDP-2-acetamido-2,6-dideoxy-beta-L-arabino-hexos-4-ulose. UDP-N-acetyl-alpha-D-glucosamine <=> UDP-2-acetamido-2,6-dideoxy-beta-L-arabino-hexos-4-ulose + H2O (R09697, EC 4.2.1.115). Catalysed by UDP-N-acetylglucosamine 4,6-dehydratase: XJ32_04585.
2) UDP-2-acetamido-2,6-dideoxy-beta-L-arabino-hexos-4-ulose => UDP-4-amino-4,6-dideoxy-N-acetyl-beta-L-altrosamine. UDP-4-amino-4,6-dideoxy-N-acetyl-beta-L-altrosamine + 2-Oxoglutarate <=> UDP-2-acetamido-2,6-dideoxy-beta-L-arabino-hexos-4-ulose + L-Glutamate (R09825, EC 2.6.1.92). Catalysed by UDP-4-amino-4,6-dideoxy-L-N-acetyl-beta-L-altrosamine transaminase: XJ32_06750.
3) UDP-4-amino-4,6-dideoxy-N-acetyl-beta-L-altrosamine => UDP-2,4-bis(acetamido)-2,4,6-trideoxy-beta-L-altropyranose. UDP-4-amino-4,6-dideoxy-N-acetyl-beta-L-altrosamine + Acetyl-CoA <=> UDP-2,4-bis(acetamido)-2,4,6-trideoxy-beta-L-altropyranose + CoA (R09842, EC 2.3.1.202). Catalysed by UDP-4-amino-4,6-dideoxy-N-acetyl-beta-L-altrosamine N-acetyltransferase: XJ32_08280.
4) UDP-2,4-bis(acetamido)-2,4,6-trideoxy-beta-L-altropyranose => 2,4-Bis(acetamido)-2,4,6-trideoxy-beta-L-altropyranose. Reaction R09834. No gene is listed for this step.
5) 2,4-Bis(acetamido)-2,4,6-trideoxy-beta-L-altropyranose => Pseudaminic acid. 2,4-Bis(acetamido)-2,4,6-trideoxy-beta-L-altropyranose + Phosphoenolpyruvate + H2O <=> Pseudaminic acid + Orthophosphate (R09841, EC 2.5.1.97). Catalysed by pseudaminic acid synthase: XJ32_01420.
6) Pseudaminic acid => CMP-pseudaminic acid. Pseudaminic acid + CTP <=> CMP-pseudaminic acid + Diphosphate (R09843, EC 2.7.7.81). Catalysed by pseudaminic acid cytidylyltransferase: XJ32_08285.

dTDP-L-Rha biosynthesis, Glc-1P => dTDP-L-Rha (module M00793, partly present):
1) D-Glucose 1-phosphate => dTDP-glucose. dTTP + D-Glucose 1-phosphate <=> Diphosphate + dTDP-glucose (R02328, EC 2.7.7.24). Catalysed by glucose-1-phosphate thymidylyltransferase: XJ32_00485.
2) dTDP-glucose => dTDP-4-oxo-6-deoxy-D-glucose. dTDP-glucose <=> dTDP-4-oxo-6-deoxy-D-glucose + H2O (R06513, EC 4.2.1.46). Catalysed by dTDP-glucose 4,6-dehydratase: XJ32_00480.
3) dTDP-4-oxo-6-deoxy-D-glucose <=> dTDP-4-dehydro-beta-L-rhamnose (R06514, EC 5.1.3.13). Catalysed by dTDP-4-dehydrorhamnose 3,5-epimerase: XJ32_07900.
4) dTDP-4-dehydro-beta-L-rhamnose => dTDP-L-rhamnose. Reaction R02777. No gene is listed for this step.

GDP-D-Rha4N biosynthesis, Fru-6P => GDP-D-Rha4N (module M01006, partly present):
1) D-Fructose 6-phosphate <=> D-Mannose 6-phosphate. Reaction R00772. No gene is listed for this step.
2) D-Mannose 6-phosphate <=> D-Mannose 1-phosphate (R01818, EC 5.4.2.8). Catalysed by phosphomannomutase / phosphoglucomutase: XJ32_07070.
3) D-Mannose 1-phosphate => GDP-mannose. GTP + D-Mannose 1-phosphate <=> Diphosphate + GDP-mannose (R00885, EC 2.7.7.13). Catalysed by mannose-1-phosphate guanylyltransferase: XJ32_10090.
4) GDP-mannose => GDP-4-dehydro-6-deoxy-D-mannose. Reaction R00888 (XJ32_01325), as in step 1 of module M01016.
5) GDP-4-dehydro-6-deoxy-D-mannose => GDP-4-amino-4,6-dideoxy-alpha-D-mannose. Reaction R10460. No gene is listed for this step.

UDP-Glc biosynthesis, Glc => UDP-Glc (module M00549, partly present):
1) alpha-D-Glucose => alpha-D-Glucose 6-phosphate. Reaction R01786 or R02189. No gene is listed for this step.
2) alpha-D-Glucose 6-phosphate => D-Glucose 1-phosphate. D-Glucose 1-phosphate <=> alpha-D-Glucose 6-phosphate (R00959, EC 5.4.2.2). Catalysed by phosphomannomutase / phosphoglucomutase: XJ32_07070.
3) D-Glucose 1-phosphate => UDP-glucose. UTP + D-Glucose 1-phosphate <=> Diphosphate + UDP-glucose (R00289, EC 2.7.7.9). Catalysed by UTP--glucose-1-phosphate uridylyltransferase: XJ32_08955.

CMP-Neu5Ac biosynthesis, bacteria, UDP-GlcNAc => CMP-Neu5Ac (module M00922, partly present):
1) UDP-N-acetyl-alpha-D-glucosamine => N-Acetyl-D-mannosamine. UDP-N-acetyl-alpha-D-glucosamine + H2O <=> N-Acetyl-D-mannosamine + UDP (R00414, EC 3.2.1.183). Catalysed by UDP-N-acetylglucosamine 2-epimerase (hydrolysing): XJ32_01825.
2) N-Acetyl-D-mannosamine => N-Acetylneuraminate. N-Acetylneuraminate + Orthophosphate <=> N-Acetyl-D-mannosamine + Phosphoenolpyruvate + H2O (R01804, EC 2.5.1.56). Catalysed by N-acetylneuraminate synthase: XJ32_01820.
3) N-Acetylneuraminate <=> CMP-N-acetylneuraminate. Reaction R01117. No gene is listed for this step.

GDP-DDmanHep biosynthesis, sedoheptulose-7P => GDP-DDmanHep (module M01028, partly present):
1) Sedoheptulose 7-phosphate <=> D-glycero-alpha-D-manno-Heptose 7-phosphate (R09769, EC 5.3.1.28). Catalysed by D-sedoheptulose 7-phosphate isomerase: XJ32_07100.
2) D-glycero-alpha-D-manno-Heptose 7-phosphate => D-glycero-alpha-D-manno-Heptose 1,7-bisphosphate. Reaction R09770. No gene is listed for this step.
3) D-glycero-alpha-D-manno-Heptose 1,7-bisphosphate => D-glycero-alpha-D-manno-Heptose 1-phosphate. D-glycero-alpha-D-manno-Heptose 1,7-bisphosphate + H2O <=> D-glycero-alpha-D-manno-Heptose 1-phosphate + Orthophosphate (R09771, EC 3.1.3.83). Catalysed by D-glycero-D-manno-heptose 1,7-bisphosphate phosphatase: XJ32_07655.
4) D-glycero-alpha-D-manno-Heptose 1-phosphate => GDP-D-glycero-alpha-D-manno-heptose. Reaction R09772. No gene is listed for this step.

UDP-Xyl/L-Ara biosynthesis, UDP-Glc => UDP-Xyl => UDP-L-Ala (module M00997, partly present):
1) UDP-glucose => UDP-glucuronate. UDP-glucose + H2O + 2 NAD+ <=> UDP-glucuronate + 2 NADH + 2 H+ (R00286, EC 1.1.1.22). Catalysed by UDPglucose 6-dehydrogenase: XJ32_05380, XJ32_08270.
2) UDP-glucuronate => UDP-D-xylose. UDP-glucuronate <=> UDP-D-xylose + CO2 (R01384, EC 4.1.1.35). Catalysed by UDP-glucuronate decarboxylase: XJ32_01925.
3) UDP-D-xylose <=> UDP-L-arabinose. Reaction R01473. No gene is listed for this step.

Further reactions:
  N-Acetyl-D-mannosamine 6-phosphate => N-Acetylneuraminate 9-phosphate. N-Acetylneuraminate 9-phosphate + Orthophosphate <=> N-Acetyl-D-mannosamine 6-phosphate + Phosphoenolpyruvate + H2O (R04435, EC 2.5.1.56). Catalysed by N-acetylneuraminate synthase: XJ32_01820.
  CMP-N-acetylneuraminate <=> CMP-N-glycoloylneuraminate. CMP-N-acetylneuraminate + 2 Ferrocytochrome b5 + Oxygen + 2 H+ <=> CMP-N-glycoloylneuraminate + 2 Ferricytochrome b5 + H2O (R01115, EC 1.14.18.2). Catalysed by CMP-N-acetylneuraminate monooxygenase: XJ32_10870.
  UDP-2-acetamido-3-amino-2,3-dideoxy-alpha-D-glucuronate => UDP-2,3-diacetamido-2,3-dideoxy-alpha-D-glucuronate. Acetyl-CoA + UDP-2-acetamido-3-amino-2,3-dideoxy-alpha-D-glucuronate <=> CoA + UDP-2,3-diacetamido-2,3-dideoxy-alpha-D-glucuronate (R10100, EC 2.3.1.201). Catalysed by UDP-2-acetamido-3-amino-2,3-dideoxy-glucuronate N-acetyltransferase: XJ32_00445.
  N,N'-Diacetyllegionaminate => CMP-N,N'-diacetyllegionaminate. CTP + N,N'-Diacetyllegionaminate <=> CMP-N,N'-diacetyllegionaminate + Diphosphate (R10182, EC 2.7.7.82). Catalysed by CMP-N,N'-diacetyllegionaminic acid synthase: XJ32_10875.
  UDP-glucose <=> UDP-alpha-D-galactose (R00291, EC 5.1.3.2). Catalysed by UDP-glucose 4-epimerase: XJ32_00535, XJ32_01520.
  alpha-D-Glucose 6-phosphate <=> D-Fructose 6-phosphate (R13199, EC 5.3.1.9). Catalysed by glucose-6-phosphate isomerase: XJ32_07790.

Modules complete in this genome:
  CMP-KDO biosynthesis, ribulose-5P => CMP-KDO (M00063)
  ADP-LDmanHep biosynthesis, sedoheptulose-7P => ADP-LDmanHep (M00064)
  UDP-GlcNAc biosynthesis, prokaryotes, Fru-6P => UDP-GlcNAc (M00909)
  UDP-MurNAc biosynthesis, Fru-6P => UDP-MurNAc (M00995)
  GDP-L-Fuc biosynthesis, GDP-Man => GDP-L-Fuc (M01016)
